1260223.3 (emmamglass/PATHGENN): Selenocompound metabolism
Organism: Chlamydia trachomatis IU888
4 reactions and 7 genes.
The model file names no subsystems; reactions are grouped by the subsystem or pathway that their identifiers have in BiGG, VMH, KEGG or MetaCyc, so a group may be only a fragment of its pathway.
Gene identifiers with a prefix, such as rpe:RPE_1761, appear to be sequence matches in KEGG and can belong to other species.

- Selenate + ATP <=> PPi + Adenylylselenate in the cytosol. ATP:selenate adenylyltransferase (EC 2.7.7.4), encoded by rpe:RPE_1761 or nmv:NITMOv2_0338 or ssam:E3D00_04020 or mes:Meso_0834.
- Selenite + 3 NADPH + 4 H+ <=> Selenide + 3 H2O + 3 NADP in the cytosol. Hydrogen selenide:NADP+ oxidoreductase (EC 1.8.1.-, 1.8.1.9), encoded by rha:RHA1_ro08878 or cto:CTL2C_606.
- Methylselenic acid + 2 NADPH + 3 H+ <=> Methaneselenol + 2 H2O + 2 NADP in the cytosol. methaneselenol:NADP+ oxidoreductase (EC 1.8.1.9), encoded by rha:RHA1_ro08878 or cto:CTL2C_606.
- 5-Methyltetrahydropteroyltri-L-glutamate + Selenohomocysteine <=> Tetrahydropteroyltri-L-glutamate + Selenomethionine in the cytosol. 5-methyltetrahydropteroyltri-L-glutamate:L-selenohomocysteine Se-methyltransferase (EC 2.1.1.13, 2.1.1.14), encoded by daa:AKL17_2636.

Genes: rpe:RPE_1761, nmv:NITMOv2_0338, ssam:E3D00_04020, mes:Meso_0834, rha:RHA1_ro08878, cto:CTL2C_606, daa:AKL17_2636